Degradation of aromatic compounds - Candidatus Kinetoplastidibacterium blastocrithidiae (ex Strigomonas culicis)
KEGG pathway kbl01220
Organism: Candidatus Kinetoplastidibacterium blastocrithidiae (ex Strigomonas culicis) (Prokaryotes > Bacteria > Betaproteobacteria > Kinetoplastidibacterium)
The steps and any description are KEGG's general ones. This genome's genes are matched to them by orthology.
Class: Pathway map

Microorganisms are known to be capable of degrading diverse chemical substances including man-made chemicals in the environment that are mostly aromatic compounds. This diagram illustrates combination patterns of reaction modules for biodegradation of aromatic compounds, consisting of three main types of ring dihydroxylation modules, followed by meta- or ortho-cleavage modules, together with an optional preprocessing module for converting methyl group to carboxyl group on the aromatic ring.

Reactions:
* Phenol => 4-Hydroxybenzoate. 4-Hydroxybenzoate <=> Phenol + CO2 (R01238, EC 4.1.1.61). Catalysed by flavin prenyltransferase: CKBE_00239.
